# Cardiolipin Biosynthesis CL(i-15:0/18:0/18:0/i-24:0) (SMP0320708)

Organism: Mus musculus
Category: Metabolite Pathway / Metabolic

## Description
Cardiolipin (CL) is an important component of the inner mitochondrial membrane where it constitutes about 20% of the total lipid composition. It is essential for the optimal function of numerous enzymes that are involved in mitochondrial energy metabolism (Wikipedia). Cardiolipin biosynthesis occurs mainly in the mitochondria, but there also exists an alternative synthesis route for CDP-diacylglycerol that takes place in the endoplasmic reticulum. This second route may supplement this pathway. All membrane-localized enzymes are coloured dark green in the image. First, dihydroxyacetone phosphate (or glycerone phosphate) from glycolysis is used by the cytosolic enzyme glycerol-3-phosphate dehydrogenase [NAD(+)] to synthesize sn-glycerol 3-phosphate. Second, the mitochondrial outer membrane enzyme glycerol-3-phosphate acyltransferase esterifies an acyl-group to the sn-1 position of sn-glycerol 3-phosphate to form 1-acyl-sn-glycerol 3-phosphate (lysophosphatidic acid or LPA). Third, the enzyme 1-acyl-sn-glycerol-3-phosphate acyltransferase converts LPA into phosphatidic acid (PA or 1,2-diacyl-sn-glycerol 3-phosphate) by esterifying an acyl-group to the sn-2 position of the glycerol backbone. PA is then transferred to the inner mitochondrial membrane to continue cardiolipin synthesis. Fourth, magnesium-dependent phosphatidate cytidylyltransferase catalyzes the conversion of PA into CDP-diacylglycerol. Fifth, CDP-diacylglycerol--glycerol-3-phosphate 3-phosphatidyltransferase synthesizes phosphatidylglycerophosphate (PGP). Sixth, phosphatidylglycerophosphatase and protein-tyrosine phosphatase dephosphorylates PGP to form phosphatidylglycerol (PG). Last, cardiolipin synthase catalyzes the synthesis of cardiolipin by transferring a phosphatidyl group from a second CDP-diacylglycerol to PG. It requires a divalent metal cation cofactor.

## Reactions among these elements
1. Dihydroxyacetone phosphate + NADH => Glycerol 3-phosphate + NAD; enzyme: Glycerol-3-phosphate dehydrogenase [NAD(+)], cytoplasmic (Gpd1)
2. Isopentadecanoyl-CoA + Glycerol 3-phosphate => Coenzyme A + LysoPA(i-15:0/0:0); enzyme: Glycerol-3-phosphate acyltransferase

## Proteins
Glycerol-3-phosphate dehydrogenase [NAD(+)], cytoplasmic (Gpd1, P13707); Glycerol-3-phosphate dehydrogenase [NAD(+)], cytoplasmic (Gpd1, Q5DTS5); 1-Acyl-sn-glycerol-3-phosphate acyltransferase epsilon (Agpat5, Q9D1E8); 1-acyl-sn-glycerol-3-phosphate acyltransferase epsilon (Agpat5, Q8CGN6); Phosphatidate cytidylyltransferase 2 (Cds2, Q99L43); Phosphatidate cytidylyltransferase 2 (Cds2, Q6NSU1); CDP-diacylglycerol--glycerol-3-phosphate 3-phosphatidyltransferase, mitochondrial (Pgs1, Q8BHF7); CDP-diacylglycerol--glycerol-3-phosphate 3-phosphatidyltransferase, mitochondrial (Pgs1, Q8R4R7); Phosphatidylglycerophosphatase and protein-tyrosine phosphatase 1 (Ptpmt1, Q66GT5); Phosphatidylglycerophosphatase and protein-tyrosine phosphatase 1 (Ptpmt1, Q9D622); Glycerol-3-phosphate acyltransferase; Cardiolipin synthase

## Genes in the diagram
Gpam, Crls1

## Metabolites
Coenzyme A; Cytidine monophosphate; Cytidine triphosphate; Dihydroxyacetone phosphate; Glycerol 3-phosphate; Hydrogen Ion; Isopentadecanoyl-CoA; LysoPA(i-15:0/0:0); NAD; NADH; PA(i-15:0/18:0); PG(16:0/16:0); Phosphate; Pyrophosphate; Stearoyl-CoA; Water

## References
PMID 3027100, PMID 3755721, PMID 3015943, PMID 1721057, PMID 16682971, PMID 16141072